A KEGG organism pathway
Organism: Mycobacterium tuberculosis BT2 (Prokaryotes > Bacteria > Actinomycetota > Mycobacterium)
Derived from the reference map by orthology, which does not show that the pathway is active here.

[Reactions]
Dolichyl phosphate D-mannose + [Protein]-L-serine <=> Dolichyl phosphate + G13027 (R07620, EC 2.4.1.109). Catalysed by dolichyl-phosphate-mannose-protein mannosyltransferase: HKBT2_1059.

Name of this pathway: Other types of O-glycan biosynthesis - Mycobacterium tuberculosis BT2
KEGG pathway mtuu00514
Class: Metabolism > Glycan biosynthesis and metabolism
